Nucleotide salvage pathway in Dermacoccus nishinomiyaensis
Subsystem of Dermacoccus_nishinomiyaensis (opencobra/cobratoolbox), a genome-scale metabolic model of Dermacoccus nishinomiyaensis. It holds 4 reactions and 4 genes.

- Adenine + 5-Phospho-alpha-D-ribose 1-diphosphate => AMP + Diphosphate in the cytosol. adenine phosphoribosyltransferase (EC 2.4.2.7, 2.4.2.8), encoded by g.244937.CDS.1880.
- 5-Phospho-alpha-D-ribose 1-diphosphate + Guanine => Diphosphate + GMP in the cytosol. guanine phosphoribosyltransferase (EC 2.4.2.22, 2.4.2.7, 2.4.2.8), encoded by g.244937.CDS.2705.
- 5-Phospho-alpha-D-ribose 1-diphosphate + Hypoxanthine => Diphosphate + IMP in the cytosol. hypoxanthine phosphoribosyltransferase (Hypoxanthine) (EC 2.4.2.8), encoded by g.244937.CDS.2705.
- 5-Phospho-alpha-D-ribose 1-diphosphate + uracil => Diphosphate + UMP in the cytosol. uracil phosphoribosyltransferase (EC 2.4.2.9), encoded by (g.244937.CDS.1926 or g.244937.CDS.163) and g.244937.CDS.1926.

Genes: g.244937.CDS.1880, g.244937.CDS.2705, g.244937.CDS.1926, g.244937.CDS.163